# Arginine biosynthesis - Mycoplasmopsis fermentans JER
KEGG pathway mfr00220
Organism: Mycoplasmopsis fermentans JER (Prokaryotes > Bacteria > Mycoplasmatota > Mycoplasmopsis)
Genes are placed on KEGG's reference pathway by orthology. The organism may not use every step.
Class: Metabolism > Amino acid metabolism

Reactions
  Carbamoyl phosphate => L-Citrulline. Carbamoyl phosphate + L-Ornithine <=> Orthophosphate + L-Citrulline (R01398, EC 2.1.3.3). Catalysed by ornithine carbamoyltransferase: arcB (MFE_04150).
  Ammonia <=> Carbamoyl phosphate. ATP + Ammonia + HCO3- <=> ADP + Carbamoyl phosphate + H2O (R00150, EC 2.7.2.2). Catalysed by carbamate kinase: arcC (MFE_04140).
  L-Arginine <=> L-Citrulline. L-Arginine + H2O <=> L-Citrulline + Ammonia (R00552, EC 3.5.3.6). Catalysed by arginine deiminase: arcA (MFE_04160).
